Purine catabolism in Enterococcus sp GMD3E
Subsystem of AGORA2 Enterococcus sp GMD3E, a genome-scale metabolic model of Enterococcus sp GMD3E, version 2.01. It holds 7 reactions and 6 genes.

1. 5aizc decarboxylase (5AIZCDC), EC 4.1.1.21
   5-amino-1-(5-phospho-D-ribosyl)imidazole-4-carboxylate + H+ -> 5-amino-1-(5-phospho-D-ribosyl)imidazole + CO2  (cytosol)
   Genes: (GMD3E_RS19160 and GMD3E_RS19155) or GMD3E_RS19155 or GMD3E_RS19160
   MetaNetX MNXR81638

2. Purine-Nucleoside Phosphorylase (Deoxyadenosine) (PUNP2), EC 2.4.2.1
   2-deoxyadenosine + phosphate <-> 2-Deoxy-D-ribose 1-phosphate + Adenine  (cytosol)
   Genes: GMD3E_RS18235 or GMD3E_RS18240
   Rhea 27745; KEGG R02557; MetaNetX MNXR103344

3. Purine-Nucleoside Phosphorylase (Deoxyguanosine) (PUNP4), EC 2.4.2.1, 2.4.2.4
   Deoxyguanosine + phosphate <-> 2-Deoxy-D-ribose 1-phosphate + Guanine  (cytosol)
   Genes: GMD3E_RS18240 or GMD3E_RS18235
   Rhea 27741; KEGG R01969; MetaNetX MNXR103346

4. Purine-Nucleoside Phosphorylase (Deoxyinosine) (PUNP6), EC 2.4.2.1, 2.4.2.4
   Deoxyinosine + phosphate <-> 2-Deoxy-D-ribose 1-phosphate + Hypoxanthine  (cytosol)
   Genes: GMD3E_RS18235 or GMD3E_RS18240
   Rhea 27753; KEGG R02748; MetaNetX MNXR103348

5. Purine-Nucleoside Phosphorylase (Inosine) (PUNP5), EC 2.4.2.1, 2.4.2.15
   Inosine + phosphate <-> Hypoxanthine + alpha-D-Ribose 1-phosphate  (cytosol)
   Genes: GMD3E_RS18240 or GMD3E_RS18235
   Rhea 27649; KEGG R01863; MetaNetX MNXR103347

6. Purine-Nucleoside Phosphorylase (Guanosine) (PUNP3), EC 2.4.2.1, 2.4.2.15
   Guanosine + phosphate <-> Guanine + alpha-D-Ribose 1-phosphate  (cytosol)
   Genes: GMD3E_RS18240 or GMD3E_RS18235
   Rhea 13236; KEGG R02147; MetaNetX MNXR103345

7. xanthine phosphoribosyltransferase (XPPT), EC 2.4.2.22, 2.4.2.8
   5-Phospho-alpha-D-ribose 1-diphosphate + Xanthine -> Diphosphate + Xanthosine 5-phosphate  (cytosol)
   Genes: GMD3E_RS13315 or GMD3E_RS19170
   KEGG R02142; MetaNetX MNXR105243